Transport, biofluid in Homo sapiens (part 28 of 78)
Subsystem of Male whole body metabolic reconstruction, Harvetta. (Digital-Metabolic-Twin-Centre/gpuGEM), a genome-scale metabolic model of Homo sapiens. It holds 19248 reactions and 3 genes.

6541. Muscle_EX_ribflv(e)_[bc]
   Riboflavin [extracellular space] <=> Riboflavin [bc]

6542. Retina_EX_ribflv(e)_[bc]
   Riboflavin [extracellular space] <=> Riboflavin [bc]

6543. Heart_EX_ribflv(e)_[bc]
   Riboflavin [extracellular space] <=> Riboflavin [bc]

6544. Pthyroidgland_EX_ribflv(e)_[bc]
   Riboflavin [extracellular space] <=> Riboflavin [bc]

6545. RBC_EX_ribflv(e)_[bc]
   Riboflavin [extracellular space] <=> Riboflavin [bc]

6546. CD4Tcells_EX_ribflv(e)_[bc]
   Riboflavin [extracellular space] <=> Riboflavin [bc]

6547. Exchange of Sulfate (from[e] toblood) (Liver_EX_so4(e)_[bc])
   Sulfate [extracellular space] <=> Sulfate [bc]

6548. Exchange of Sulfate (frombloodto[e] (Gall_EX_so4(e)_[bc])
   Sulfate [bc] => Sulfate [extracellular space]

6549. Exchange of Sulfate (from[e] toblood) (Spleen_EX_so4(e)_[bc])
   Sulfate [extracellular space] <=> Sulfate [bc]

6550. Exchange of Sulfate (from[e] toblood) (Lung_EX_so4(e)_[bc])
   Sulfate [extracellular space] <=> Sulfate [bc]

6551. Exchange of Sulfate (from[e] toblood) (Muscle_EX_so4(e)_[bc])
   Sulfate [extracellular space] <=> Sulfate [bc]

6552. Exchange of Sulfate (from[e] toblood) (Skin_EX_so4(e)_[bc])
   Sulfate [extracellular space] <=> Sulfate [bc]

6553. Exchange of Sulfate (from[e] toblood) (Adipocytes_EX_so4(e)_[bc])
   Sulfate [extracellular space] <=> Sulfate [bc]

6554. Exchange of Sulfate (from[e] toblood) (Retina_EX_so4(e)_[bc])
   Sulfate [extracellular space] <=> Sulfate [bc]

6555. Exchange of Sulfate (from[e] toblood) (Heart_EX_so4(e)_[bc])
   Sulfate [extracellular space] <=> Sulfate [bc]

6556. Exchange of Sulfate (from[e] toblood) (Agland_EX_so4(e)_[bc])
   Sulfate [extracellular space] <=> Sulfate [bc]

6557. Exchange of Sulfate (from[e] toblood) (Urinarybladder_EX_so4(e)_[bc])
   Sulfate [extracellular space] <=> Sulfate [bc]

6558. Exchange of Sulfate (from[e] toblood) (Thyroidgland_EX_so4(e)_[bc])
   Sulfate [extracellular space] <=> Sulfate [bc]

6559. Exchange of Sulfate (from[e] toblood) (Pthyroidgland_EX_so4(e)_[bc])
   Sulfate [extracellular space] <=> Sulfate [bc]

6560. Exchange of Sulfate (from[e] toblood) (Stomach_EX_so4(e)_[bc])
   Sulfate [extracellular space] <=> Sulfate [bc]

6561. Exchange of Sulfate (from[e] toblood) (Ovary_EX_so4(e)_[bc])
   Sulfate [extracellular space] <=> Sulfate [bc]

6562. Exchange of Sulfate (from[e] toblood) (Uterus_EX_so4(e)_[bc])
   Sulfate [extracellular space] <=> Sulfate [bc]

6563. Exchange of Sulfate (from[e] toblood) (Breast_EX_so4(e)_[bc])
   Sulfate [extracellular space] <=> Sulfate [bc]

6564. Exchange of Sulfate (from[e] toblood) (Cervix_EX_so4(e)_[bc])
   Sulfate [extracellular space] <=> Sulfate [bc]

6565. Exchange of Sulfate (from[e] toblood) (Bcells_EX_so4(e)_[bc])
   Sulfate [extracellular space] <=> Sulfate [bc]

6566. Exchange of Sulfate (from[e] toblood) (CD4Tcells_EX_so4(e)_[bc])
   Sulfate [extracellular space] <=> Sulfate [bc]

6567. Exchange of Sulfate (from[e] toblood) (Nkcells_EX_so4(e)_[bc])
   Sulfate [extracellular space] <=> Sulfate [bc]

6568. Exchange of Sulfate (from[e] toblood) (Monocyte_EX_so4(e)_[bc])
   Sulfate [extracellular space] <=> Sulfate [bc]

6569. Exchange of Sulfate (from[e] toblood) (Platelet_EX_so4(e)_[bc])
   Sulfate [extracellular space] <=> Sulfate [bc]

6570. Exchange of Sulfate (from[e] toblood) (RBC_EX_so4(e)_[bc])
   Sulfate [extracellular space] <=> Sulfate [bc]

6571. Kidney_EX_so4(e)_[bc]
   Sulfate [bc] => Sulfate [extracellular space]

6572. Exchange of Sulfate (from[e] toblood) (Kidney_EX_so4(e)_[u])
   Sulfate [extracellular space] => Sulfate [compartment u]

6573. Sulfate Transport via Chloride Antiport (2:1)Sulfate Transport via Bicarbonate AntiportSulfate Transport via Oxalate Antiport (2:1)Sulfate Transport via Sodium SymportSulfate Transport, Lysosomal (BBB) (BBB_SO4[CSF]upt)
   Sulfate [bc] => Sulfate [csf]

6574. Exchange of Sulfate (from[e] tocerebrospinal fluid) (Brain_EX_so4(e)_[csf])
   Sulfate [extracellular space] <=> Sulfate [csf]

6575. Sulfate Transport via Chloride Antiport (2:1)Sulfate Transport via Bicarbonate AntiportSulfate Transport via Oxalate Antiport (2:1)Sulfate Transport via Sodium SymportSulfate Transport, Lysosomal (BBB) (BBB_SO4[CSF]exp)
   Sulfate [csf] => Sulfate [bc]

6576. Colon_EX_so4(e)_[bc]
   Sulfate [bc] => Sulfate [extracellular space]

6577. Pancreas_EX_so4(e)_[bc]
   Sulfate [bc] => Sulfate [extracellular space]

6578. Scord_EX_so4(e)_[csf]
   Sulfate [extracellular space] <=> Sulfate [csf]

6579. Exchange of (R)-Pantothenate (from[e] toblood) (Liver_EX_pnto_R(e)_[bc])
   Pantothenic acid [extracellular space] <=> Pantothenic acid [bc]

6580. Exchange of (R)-Pantothenate (frombloodto[e] (Pancreas_EX_pnto_R(e)_[bc])
   Pantothenic acid [bc] => Pantothenic acid [extracellular space]

6581. Exchange of (R)-Pantothenate (frombloodto[e] (Kidney_EX_pnto_R(e)_[bc])
   Pantothenic acid [bc] => Pantothenic acid [extracellular space]

6582. Exchange of (R)-Pantothenate (from[e] toblood) (Kidney_EX_pnto_R(e)_[u])
   Pantothenic acid [extracellular space] => Pantothenic acid [compartment u]

6583. Exchange of (R)-Pantothenate (from[e] toblood) (Lung_EX_pnto_R(e)_[bc])
   Pantothenic acid [extracellular space] <=> Pantothenic acid [bc]

6584. Exchange of (R)-Pantothenate (from[e] toblood) (Muscle_EX_pnto_R(e)_[bc])
   Pantothenic acid [extracellular space] <=> Pantothenic acid [bc]

6585. Exchange of (R)-Pantothenate (from[e] toblood) (Skin_EX_pnto_R(e)_[bc])
   Pantothenic acid [extracellular space] <=> Pantothenic acid [bc]

6586. Exchange of (R)-Pantothenate (from[e] toblood) (Adipocytes_EX_pnto_R(e)_[bc])
   Pantothenic acid [extracellular space] <=> Pantothenic acid [bc]

6587. Exchange of (R)-Pantothenate (from[e] toblood) (Heart_EX_pnto_R(e)_[bc])
   Pantothenic acid [extracellular space] <=> Pantothenic acid [bc]

6588. Exchange of (R)-Pantothenate (from[e] toblood) (Thyroidgland_EX_pnto_R(e)_[bc])
   Pantothenic acid [extracellular space] <=> Pantothenic acid [bc]

6589. Exchange of (R)-Pantothenate (from[e] toblood) (Pthyroidgland_EX_pnto_R(e)_[bc])
   Pantothenic acid [extracellular space] <=> Pantothenic acid [bc]

6590. Exchange of (R)-Pantothenate (from[e] toblood) (Stomach_EX_pnto_R(e)_[bc])
   Pantothenic acid [extracellular space] <=> Pantothenic acid [bc]

6591. Exchange of (R)-Pantothenate (from[e] toblood) (Ovary_EX_pnto_R(e)_[bc])
   Pantothenic acid [extracellular space] <=> Pantothenic acid [bc]

6592. Exchange of (R)-Pantothenate (from[e] toblood) (Uterus_EX_pnto_R(e)_[bc])
   Pantothenic acid [extracellular space] <=> Pantothenic acid [bc]

6593. Exchange of (R)-Pantothenate (from[e] toblood) (Breast_EX_pnto_R(e)_[bc])
   Pantothenic acid [extracellular space] <=> Pantothenic acid [bc]

6594. Exchange of (R)-Pantothenate (from[e] toblood) (Bcells_EX_pnto_R(e)_[bc])
   Pantothenic acid [extracellular space] <=> Pantothenic acid [bc]

6595. Exchange of (R)-Pantothenate (from[e] toblood) (CD4Tcells_EX_pnto_R(e)_[bc])
   Pantothenic acid [extracellular space] <=> Pantothenic acid [bc]

6596. Exchange of (R)-Pantothenate (from[e] toblood) (Nkcells_EX_pnto_R(e)_[bc])
   Pantothenic acid [extracellular space] <=> Pantothenic acid [bc]

6597. Exchange of (R)-Pantothenate (from[e] toblood) (Monocyte_EX_pnto_R(e)_[bc])
   Pantothenic acid [extracellular space] <=> Pantothenic acid [bc]

6598. Exchange of (R)-Pantothenate (from[e] toblood) (RBC_EX_pnto_R(e)_[bc])
   Pantothenic acid [extracellular space] <=> Pantothenic acid [bc]

6599. BBB_PNTO_R[CSF]upt
   Pantothenic acid [bc] => Pantothenic acid [csf]

6600. Exchange of (R)-Pantothenate (from[e] tocerebrospinal fluid) (Brain_EX_pnto_R(e)_[csf])
   Pantothenic acid [extracellular space] <=> Pantothenic acid [csf]

6601. Scord_EX_pnto_R(e)_[csf]
   Pantothenic acid [extracellular space] <=> Pantothenic acid [csf]

6602. BBB_PNTO_R[CSF]exp
   Pantothenic acid [csf] => Pantothenic acid [bc]

6603. Exchange of (R)-Pantothenate (frombloodto[e] (Gall_EX_pnto_R(e)_[bc])
   Pantothenic acid [bc] => Pantothenic acid [extracellular space]

6604. Colon_EX_pnto_R(e)_[bc]
   Pantothenic acid [bc] => Pantothenic acid [extracellular space]

6605. Exchange of Nicotinate (from[e] toblood) (Liver_EX_nac(e)_[bc])
   Nicotinic acid [extracellular space] <=> Nicotinic acid [bc]

6606. Exchange of Nicotinate (frombloodto[e] (Colon_EX_nac(e)_[bc])
   Nicotinic acid [bc] => Nicotinic acid [extracellular space]

6607. Exchange of Nicotinate (frombloodto[e] (Kidney_EX_nac(e)_[bc])
   Nicotinic acid [bc] => Nicotinic acid [extracellular space]

6608. Exchange of Nicotinate (from[e] toblood) (Kidney_EX_nac(e)_[u])
   Nicotinic acid [extracellular space] => Nicotinic acid [compartment u]

6609. N-Acetyl-L-Aspartate AmidohydrolaseN-Acetyl-L-Aspartate Transport (Mitochondria to Cytosol)Beta-N-Acetylhexosaminidase, LysosomalBeta-N-Acetylhexosaminidase, LysosomalBeta-N-Acetylhexosaminidase, LysosomalBeta-N-Acetylhexosaminidase, LysosomalBeta-N-Acetylhexosaminidase, LysosomalBeta-N-Acetylhexosaminidase, LysosomalBeta-N-Acetylhexosaminidase, LysosomalBeta-N-Acetylhexosaminidase, LysosomalBeta-N-Acetylhexosaminidase, LysosomalBeta-N-Acetylhexosaminidase, LysosomalBeta-N-Acetylhexosaminidase, LysosomalBeta-N-Acetylhexosaminidase, LysosomalBeta-N-Acetylhexosaminidase, LysosomalBeta-N-Acetylhexosaminidase, LysosomalBeta-N-Acetylhexosaminidase, LysosomalBeta-N-Acetylhexosaminidase, LysosomalBeta-N-Acetylhexosaminidase, LysosomalBeta-N-Acetylhexosaminidase, LysosomalBeta-N-Acetylhexosaminidase, LysosomalBeta-N-Acetylhexosaminidase, LysosomalBeta-N-Acetylhexosaminidase, LysosomalBeta-N-Acetylhexosaminidase, LysosomalBeta-N-Acetylhexosaminidase, LysosomalBeta-N-Acetylhexosaminidase, LysosomalBeta-N-Acetylhexosaminidase, LysosomalBeta-N-Acetylhexosaminidase, LysosomalBeta-N-Acetylhexosaminidase, LysosomalBeta-N-Acetylhexosaminidase A, LysosomalBeta-N-Acetylhexosaminidase A, LysosomalBeta-N-Acetylhexosaminidase A, LysosomalBeta-N-Acetylhexosaminidase A, LysosomalBeta-N-Acetylhexosaminidase A, LysosomalBeta-N-Acetylhexosaminidase A, LysosomalBeta-N-Acetylhexosaminidase A, LysosomalBeta-N-Acetylhexosaminidase A, LysosomalBeta-N-Acetylhexosaminidase A, LysosomalBeta-N-Acetylhexosaminidase A, LysosomalBeta-N-Acetylhexosaminidase A, LysosomalBeta-N-Acetylhexosaminidase A, LysosomalBeta-N-Acetylhexosaminidase A, LysosomalBeta-N-Acetylhexosaminidase A, LysosomalBeta-N-Acetylhexosaminidase A, LysosomalBeta-N-Acetylhexosaminidase A, LysosomalBeta-N-Acetylhexosaminidase A, LysosomalBeta-N-Acetylhexosaminidase A, LysosomalBeta-N-Acetylhexosaminidase A, LysosomalBeta-N-Acetylhexosaminidase A, LysosomalBeta-N-Acetylhexosaminidase A, LysosomalBeta-N-Acetylhexosaminidase A, LysosomalUptake of Nicotinic AcidTransport of NicotinateNicotinate Transport by Smct1Transport of N-Acetyl-L-AspartateAcetylation of 3-Methoxy-TyrosineTransport of Acetyl-VanilalanineSecretion of Acetyl-VanilalanineTransport of N-Acetyl-L-Cysteine into CytosolTransport of N-Acetyl-L-Cysteine into Extracellular Space (BBB) (BBB_NAC[CSF]upt)
   Nicotinic acid [bc] => Nicotinic acid [csf]

6610. N-Acetyl-L-Aspartate AmidohydrolaseN-Acetyl-L-Aspartate Transport (Mitochondria to Cytosol)Beta-N-Acetylhexosaminidase, LysosomalBeta-N-Acetylhexosaminidase, LysosomalBeta-N-Acetylhexosaminidase, LysosomalBeta-N-Acetylhexosaminidase, LysosomalBeta-N-Acetylhexosaminidase, LysosomalBeta-N-Acetylhexosaminidase, LysosomalBeta-N-Acetylhexosaminidase, LysosomalBeta-N-Acetylhexosaminidase, LysosomalBeta-N-Acetylhexosaminidase, LysosomalBeta-N-Acetylhexosaminidase, LysosomalBeta-N-Acetylhexosaminidase, LysosomalBeta-N-Acetylhexosaminidase, LysosomalBeta-N-Acetylhexosaminidase, LysosomalBeta-N-Acetylhexosaminidase, LysosomalBeta-N-Acetylhexosaminidase, LysosomalBeta-N-Acetylhexosaminidase, LysosomalBeta-N-Acetylhexosaminidase, LysosomalBeta-N-Acetylhexosaminidase, LysosomalBeta-N-Acetylhexosaminidase, LysosomalBeta-N-Acetylhexosaminidase, LysosomalBeta-N-Acetylhexosaminidase, LysosomalBeta-N-Acetylhexosaminidase, LysosomalBeta-N-Acetylhexosaminidase, LysosomalBeta-N-Acetylhexosaminidase, LysosomalBeta-N-Acetylhexosaminidase, LysosomalBeta-N-Acetylhexosaminidase, LysosomalBeta-N-Acetylhexosaminidase, LysosomalBeta-N-Acetylhexosaminidase A, LysosomalBeta-N-Acetylhexosaminidase A, LysosomalBeta-N-Acetylhexosaminidase A, LysosomalBeta-N-Acetylhexosaminidase A, LysosomalBeta-N-Acetylhexosaminidase A, LysosomalBeta-N-Acetylhexosaminidase A, LysosomalBeta-N-Acetylhexosaminidase A, LysosomalBeta-N-Acetylhexosaminidase A, LysosomalBeta-N-Acetylhexosaminidase A, LysosomalBeta-N-Acetylhexosaminidase A, LysosomalBeta-N-Acetylhexosaminidase A, LysosomalBeta-N-Acetylhexosaminidase A, LysosomalBeta-N-Acetylhexosaminidase A, LysosomalBeta-N-Acetylhexosaminidase A, LysosomalBeta-N-Acetylhexosaminidase A, LysosomalBeta-N-Acetylhexosaminidase A, LysosomalBeta-N-Acetylhexosaminidase A, LysosomalBeta-N-Acetylhexosaminidase A, LysosomalBeta-N-Acetylhexosaminidase A, LysosomalBeta-N-Acetylhexosaminidase A, LysosomalBeta-N-Acetylhexosaminidase A, LysosomalBeta-N-Acetylhexosaminidase A, LysosomalUptake of Nicotinic AcidTransport of NicotinateNicotinate Transport by Smct1Transport of N-Acetyl-L-AspartateAcetylation of 3-Methoxy-TyrosineTransport of Acetyl-VanilalanineSecretion of Acetyl-VanilalanineTransport of N-Acetyl-L-Cysteine into CytosolTransport of N-Acetyl-L-Cysteine into Extracellular Space (BBB) (BBB_NAC[CSF]exp)
   Nicotinic acid [csf] => Nicotinic acid [bc]

6611. Exchange of Nicotinate (from[e] toblood) (Lung_EX_nac(e)_[bc])
   Nicotinic acid [extracellular space] <=> Nicotinic acid [bc]

6612. Exchange of Nicotinate (from[e] toblood) (Muscle_EX_nac(e)_[bc])
   Nicotinic acid [extracellular space] <=> Nicotinic acid [bc]

6613. Exchange of Nicotinate (from[e] toblood) (Retina_EX_nac(e)_[bc])
   Nicotinic acid [extracellular space] <=> Nicotinic acid [bc]

6614. Exchange of Nicotinate (from[e] toblood) (Heart_EX_nac(e)_[bc])
   Nicotinic acid [extracellular space] <=> Nicotinic acid [bc]

6615. Exchange of Nicotinate (from[e] toblood) (Urinarybladder_EX_nac(e)_[bc])
   Nicotinic acid [extracellular space] <=> Nicotinic acid [bc]

6616. Exchange of Nicotinate (from[e] toblood) (Stomach_EX_nac(e)_[bc])
   Nicotinic acid [extracellular space] <=> Nicotinic acid [bc]

6617. Exchange of Nicotinate (from[e] toblood) (Ovary_EX_nac(e)_[bc])
   Nicotinic acid [extracellular space] <=> Nicotinic acid [bc]

6618. Exchange of Nicotinate (from[e] toblood) (Uterus_EX_nac(e)_[bc])
   Nicotinic acid [extracellular space] <=> Nicotinic acid [bc]

6619. Exchange of Nicotinate (from[e] toblood) (Cervix_EX_nac(e)_[bc])
   Nicotinic acid [extracellular space] <=> Nicotinic acid [bc]

6620. Exchange of Nicotinate (from[e] toblood) (Bcells_EX_nac(e)_[bc])
   Nicotinic acid [extracellular space] <=> Nicotinic acid [bc]

6621. Exchange of Nicotinate (from[e] toblood) (Nkcells_EX_nac(e)_[bc])
   Nicotinic acid [extracellular space] <=> Nicotinic acid [bc]

6622. Exchange of Nicotinate (from[e] toblood) (Monocyte_EX_nac(e)_[bc])
   Nicotinic acid [extracellular space] <=> Nicotinic acid [bc]

6623. Exchange of Nicotinate (from[e] toblood) (Platelet_EX_nac(e)_[bc])
   Nicotinic acid [extracellular space] <=> Nicotinic acid [bc]

6624. RBC_EX_nac(e)_[bc]
   Nicotinic acid [extracellular space] <=> Nicotinic acid [bc]

6625. Scord_EX_nac(e)_[csf]
   Nicotinic acid [extracellular space] <=> Nicotinic acid [csf]

6626. Exchange of Indole-3-Acetate (from[e] toblood) (Liver_EX_ind3ac(e)_[bc])
   Indoleacetic acid [extracellular space] <=> Indoleacetic acid [bc]

6627. Exchange of Indole-3-Acetate (frombloodto[e] (Pancreas_EX_ind3ac(e)_[bc])
   Indoleacetic acid [bc] => Indoleacetic acid [extracellular space]

6628. Exchange of Indole-3-Acetate (frombloodto[e] (Kidney_EX_ind3ac(e)_[bc])
   Indoleacetic acid [bc] => Indoleacetic acid [extracellular space]

6629. Exchange of Indole-3-Acetate (from[e] toblood) (Kidney_EX_ind3ac(e)_[u])
   Indoleacetic acid [extracellular space] => Indoleacetic acid [compartment u]

6630. Exchange of Indole-3-Acetate (from[e] toblood) (Cervix_EX_ind3ac(e)_[bc])
   Indoleacetic acid [extracellular space] <=> Indoleacetic acid [bc]

6631. Transport of Indole-3-Acetate (BBB) (BBB_IND3AC[CSF]upt)
   Indoleacetic acid [bc] => Indoleacetic acid [csf]

6632. Transport of Indole-3-Acetate (BBB) (BBB_IND3AC[CSF]exp)
   Indoleacetic acid [csf] => Indoleacetic acid [bc]

6633. Exchange of Acetate (from[e] toblood) (Liver_EX_ac(e)_[bc])
   Acetic acid [extracellular space] <=> Acetic acid [bc]

6634. Exchange of Acetate (frombloodto[e] (Kidney_EX_ac(e)_[bc])
   Acetic acid [bc] => Acetic acid [extracellular space]

6635. Exchange of Acetate (from[e] toblood) (Kidney_EX_ac(e)_[u])
   Acetic acid [extracellular space] => Acetic acid [compartment u]

6636. Exchange of Acetate (from[e] toblood) (Spleen_EX_ac(e)_[bc])
   Acetic acid [extracellular space] <=> Acetic acid [bc]

6637. Exchange of Acetate (from[e] toblood) (Lung_EX_ac(e)_[bc])
   Acetic acid [extracellular space] <=> Acetic acid [bc]

6638. Exchange of Acetate (from[e] toblood) (Muscle_EX_ac(e)_[bc])
   Acetic acid [extracellular space] <=> Acetic acid [bc]

6639. Exchange of Acetate (from[e] toblood) (Skin_EX_ac(e)_[bc])
   Acetic acid [extracellular space] <=> Acetic acid [bc]

6640. Exchange of Acetate (from[e] toblood) (Heart_EX_ac(e)_[bc])
   Acetic acid [extracellular space] <=> Acetic acid [bc]

6641. Exchange of Acetate (from[e] toblood) (Agland_EX_ac(e)_[bc])
   Acetic acid [extracellular space] <=> Acetic acid [bc]

6642. Exchange of Acetate (from[e] toblood) (Thyroidgland_EX_ac(e)_[bc])
   Acetic acid [extracellular space] <=> Acetic acid [bc]

6643. Exchange of Acetate (from[e] toblood) (Pthyroidgland_EX_ac(e)_[bc])
   Acetic acid [extracellular space] <=> Acetic acid [bc]

6644. Exchange of Acetate (from[e] toblood) (Stomach_EX_ac(e)_[bc])
   Acetic acid [extracellular space] <=> Acetic acid [bc]

6645. Exchange of Acetate (from[e] toblood) (Uterus_EX_ac(e)_[bc])
   Acetic acid [extracellular space] <=> Acetic acid [bc]

6646. Exchange of Acetate (from[e] toblood) (Breast_EX_ac(e)_[bc])
   Acetic acid [extracellular space] <=> Acetic acid [bc]

6647. Exchange of Acetate (from[e] toblood) (Cervix_EX_ac(e)_[bc])
   Acetic acid [extracellular space] <=> Acetic acid [bc]

6648. Exchange of Acetate (from[e] toblood) (Nkcells_EX_ac(e)_[bc])
   Acetic acid [extracellular space] <=> Acetic acid [bc]

6649. Exchange of Acetate (from[e] toblood) (Platelet_EX_ac(e)_[bc])
   Acetic acid [extracellular space] <=> Acetic acid [bc]

6650. Exchange of Acetate (from[e] toblood) (RBC_EX_ac(e)_[bc])
   Acetic acid [extracellular space] <=> Acetic acid [bc]

6651. Acetyl Coenzyme A C-Acetyltransferase, MitochondrialAcetyl Coenzyme A C-Acetyltransferase, MitochondrialAcetyl Coenzyme A C-Acetyltransferase, MitochondrialAcetoacetate Mitochondrial Transport via H+ SymportAcetyl Coenzyme A C-Acetyltransferase (Octanoyl Coenzyme A), PeroxisomalAcetyl Coenzyme A C-Acyltransferase (Decanoyl Coenzyme A), PeroxisomalAcetyl Coenzyme A C-Acetyltransferase (Dodecanoyl), PeroxisomalAcetyl Coenzyme A Acyltransferase (Tetradecanoyl Coenzyme A), PeroxisomalAcetoacetate Intracellular Transport Unknown MechanismAcetaldehyde Mitochondrial DiffusionAcetaldehyde Reversible Transport, Endoplasmatic ReticulumAcetaldehyde Peroxisomal DiffusionAcetyl Coenzyme A Carboxylase, Beta IsoformAcetyl Coenzyme A TransportAcetate Coenzyme A Ligase (AMP-Forming)Acetyl Coenzyme A Transport, NuclearAcetyl Coenzyme A TransportAcetone Transport via Proton SymportAcetone Mitochondrial Transport via Proton SymportAcgagbside Hs Intracellular TransportAcgagbside Hs Intracellular TransportBlood Group Intracellular TransportBlood Group Intracellular TransportBlood Group Intracellular TransportBlood Group Intracellular TransportN-Acetylgalactosamine KinaseN-Acetylgalactosamine Kinase (ITP)N-Acetyl-Galactosamine Intracellular TransportN-Acetyl-Galactosamine Lysosomal EffluxN-Acetylglucosamine-6-Phosphate SynthaseN-Acetylglucosamine KinasePhosphoacetylglucosamine MutaseN-Acetyl-Glucosamine Lysosomal EffluxAcgbgbside Hs Intracellular TransportAcgbgbside Hs Intracellular TransportN-Acteylglutamate Synthase, MitochondrialAcetylcholinesteraseAcetylcholin Transport, Nuclear through PoresAcetylcholine Secretion via Secretory Vesicle (ATP Driven)ATP-Citrate LyaseAcn13Acngalgbside Hs TransportAcn13Acngalgbside Hs Intracellular TransportAcn23Acngalgbside TransportAcn23Acngalgbside Intracellular TransportBlood Group Intracellular TransportBlood Group Intracellular TransportAcnacngalgbside Hs TransportAcnacngalgbside Hs Intracellular TransportN-Acetylneuraminate 9-Phosphate Pyruvate-Lyase (Pyruvate-Phosphorylating)N-Acetylneuraminate 9-Phosphate Pyruvate-Lyase (Pyruvate-Phosphorylating)N-Acetylneuraminate Transport into LysososmeN-Acetylneuraminate 9-Phosphate PhosphohydrolaseN-Acetylneuraminate Nuclear ImportBlood Group Intracellular TransportBlood Group Intracellular TransportN-Acetylneuraminate Lyase (Reversible)Acyl Coenzyme A Dehydrogenase (2-Methylbutanoyl Coenzyme A), MitochondrialAcyl Coenzyme A Dehydrogenase (Butanoyl Coenzyme A), MitochondrialAcyl Coenzyme A Dehydrogenase (Isovaleryl Coenzyme A), MitochondrialAcyl Coenzyme A Dehydrogenase (Isobutyryl Coenzyme A), MitochondrialAcetyl Coenzyme A HydrolaseAcyl Coenzyme A Oxidase (Hexadecanoyl Coenzyme A), PeroxisomalAcetylornithine DeacetylaseAconitate HydrataseAcyl-Coenzyme A Oxidase 2, Branched ChainAcyl-Coenzyme A Oxidase 2, Branched ChainAcid Phosphatase (FMN)O-Acetylcarnintine Transport into Mitochondria via DiffusionAcetyl Coenzyme A Synthase (Propionate)Acetyl Coenzyme A SynthetaseS-Adenosyl-L-Homocysteine:N-Acetylserotonin O-MethyltransferaseAcetate Mitochondrial Transport via Proton SymportAcetate Reversible Transport via Proton SymportAcetate Transport, Golgi ApparatusAcetol MonooxygenaseAcetone MonooxygenaseTransport of O-AcetylcarnitineHydrolysis of Acetyl-LysineTransport of N-Acetyl-L-Glutamate, DiffusionIntra-Cellular Transport of Acetyl-GlycineExtracellular Transport of Acetyl-GlycineTransport of Acetyl-Lysine, ExtracellularIntracellular Transport of Acetyl-LysineDiffusion of N(2)-Acetyl-L-OrnithineIntra-Cellular Transport of Acetyl-ThreonineExtracellular Transport of Acetyl-ThreonineAcetylation of IsoleucineTransport of Acetyl Isoleucine, IntracellularTransport of Acetyl Isoleucine, ExtracellularAcetylation of LeucineTransport of Acetyl Leucine, IntracellularTransport of Acetyl Leucine, ExtracellularTransport of Acetyl Homoserine, IntracellularTransport of Acetyl Homoserine, ExtracellularAcetylation of HomoserineTransport of Acetyl CarnitineN-Acetylneuraminate Proton SymportN-Acetylgalactosamine ExportN-Acetylneuraminate ExportTransport of N-Acetyl-L-Glutamate, MitochondrialAcetyl Coenzyme A C-AcetyltransferaseAcetoacetate Transport via Proton SymportAcetate Coenzyme A Ligase (ADP-Forming)AconitaseAcetyl Coenzyme A SynthetaseAcetyl Coenzyme A CarboxylaseAcylphosphataseN-Acetylglucosamine 2-EpimeraseAcetaldehyde Reversible TransportAcetylation of TyrosineTransport of N-Acetyl-Tyrosine into CytosolSecretion of N-Acetyl-TyrosineAlkaline Ceramidase 1 (Acer1) Or Alkaline Ceramidase 3 (Acer3)Alkaline Ceramidase 1 (Acer1) Or Alkaline Ceramidase 3 (Acer3)Alkaline Ceramidase 2 (Acer2) Or Alkaline Ceramidase 3 (Acer3)Alkaline Ceramidase 2 (Acer2) Or Alkaline Ceramidase 3 (Acer3)Alkaline Ceramidase 3 (Acer3) Or Alkaline Ceramidase 2 (Acer2)Alkaline Ceramidase 3 (Acer3) (BBB) (BBB_AC[CSF]upt)
   Acetic acid [bc] => Acetic acid [csf]

6652. Exchange of Acetate (from[e] tocerebrospinal fluid) (Brain_EX_ac(e)_[csf])
   Acetic acid [extracellular space] <=> Acetic acid [csf]

6653. Scord_EX_ac(e)_[csf]
   Acetic acid [extracellular space] <=> Acetic acid [csf]

6654. Acetyl Coenzyme A C-Acetyltransferase, MitochondrialAcetyl Coenzyme A C-Acetyltransferase, MitochondrialAcetyl Coenzyme A C-Acetyltransferase, MitochondrialAcetoacetate Mitochondrial Transport via H+ SymportAcetyl Coenzyme A C-Acetyltransferase (Octanoyl Coenzyme A), PeroxisomalAcetyl Coenzyme A C-Acyltransferase (Decanoyl Coenzyme A), PeroxisomalAcetyl Coenzyme A C-Acetyltransferase (Dodecanoyl), PeroxisomalAcetyl Coenzyme A Acyltransferase (Tetradecanoyl Coenzyme A), PeroxisomalAcetoacetate Intracellular Transport Unknown MechanismAcetaldehyde Mitochondrial DiffusionAcetaldehyde Reversible Transport, Endoplasmatic ReticulumAcetaldehyde Peroxisomal DiffusionAcetyl Coenzyme A Carboxylase, Beta IsoformAcetyl Coenzyme A TransportAcetate Coenzyme A Ligase (AMP-Forming)Acetyl Coenzyme A Transport, NuclearAcetyl Coenzyme A TransportAcetone Transport via Proton SymportAcetone Mitochondrial Transport via Proton SymportAcgagbside Hs Intracellular TransportAcgagbside Hs Intracellular TransportBlood Group Intracellular TransportBlood Group Intracellular TransportBlood Group Intracellular TransportBlood Group Intracellular TransportN-Acetylgalactosamine KinaseN-Acetylgalactosamine Kinase (ITP)N-Acetyl-Galactosamine Intracellular TransportN-Acetyl-Galactosamine Lysosomal EffluxN-Acetylglucosamine-6-Phosphate SynthaseN-Acetylglucosamine KinasePhosphoacetylglucosamine MutaseN-Acetyl-Glucosamine Lysosomal EffluxAcgbgbside Hs Intracellular TransportAcgbgbside Hs Intracellular TransportN-Acteylglutamate Synthase, MitochondrialAcetylcholinesteraseAcetylcholin Transport, Nuclear through PoresAcetylcholine Secretion via Secretory Vesicle (ATP Driven)ATP-Citrate LyaseAcn13Acngalgbside Hs TransportAcn13Acngalgbside Hs Intracellular TransportAcn23Acngalgbside TransportAcn23Acngalgbside Intracellular TransportBlood Group Intracellular TransportBlood Group Intracellular TransportAcnacngalgbside Hs TransportAcnacngalgbside Hs Intracellular TransportN-Acetylneuraminate 9-Phosphate Pyruvate-Lyase (Pyruvate-Phosphorylating)N-Acetylneuraminate 9-Phosphate Pyruvate-Lyase (Pyruvate-Phosphorylating)N-Acetylneuraminate Transport into LysososmeN-Acetylneuraminate 9-Phosphate PhosphohydrolaseN-Acetylneuraminate Nuclear ImportBlood Group Intracellular TransportBlood Group Intracellular TransportN-Acetylneuraminate Lyase (Reversible)Acyl Coenzyme A Dehydrogenase (2-Methylbutanoyl Coenzyme A), MitochondrialAcyl Coenzyme A Dehydrogenase (Butanoyl Coenzyme A), MitochondrialAcyl Coenzyme A Dehydrogenase (Isovaleryl Coenzyme A), MitochondrialAcyl Coenzyme A Dehydrogenase (Isobutyryl Coenzyme A), MitochondrialAcetyl Coenzyme A HydrolaseAcyl Coenzyme A Oxidase (Hexadecanoyl Coenzyme A), PeroxisomalAcetylornithine DeacetylaseAconitate HydrataseAcyl-Coenzyme A Oxidase 2, Branched ChainAcyl-Coenzyme A Oxidase 2, Branched ChainAcid Phosphatase (FMN)O-Acetylcarnintine Transport into Mitochondria via DiffusionAcetyl Coenzyme A Synthase (Propionate)Acetyl Coenzyme A SynthetaseS-Adenosyl-L-Homocysteine:N-Acetylserotonin O-MethyltransferaseAcetate Mitochondrial Transport via Proton SymportAcetate Reversible Transport via Proton SymportAcetate Transport, Golgi ApparatusAcetol MonooxygenaseAcetone MonooxygenaseTransport of O-AcetylcarnitineHydrolysis of Acetyl-LysineTransport of N-Acetyl-L-Glutamate, DiffusionIntra-Cellular Transport of Acetyl-GlycineExtracellular Transport of Acetyl-GlycineTransport of Acetyl-Lysine, ExtracellularIntracellular Transport of Acetyl-LysineDiffusion of N(2)-Acetyl-L-OrnithineIntra-Cellular Transport of Acetyl-ThreonineExtracellular Transport of Acetyl-ThreonineAcetylation of IsoleucineTransport of Acetyl Isoleucine, IntracellularTransport of Acetyl Isoleucine, ExtracellularAcetylation of LeucineTransport of Acetyl Leucine, IntracellularTransport of Acetyl Leucine, ExtracellularTransport of Acetyl Homoserine, IntracellularTransport of Acetyl Homoserine, ExtracellularAcetylation of HomoserineTransport of Acetyl CarnitineN-Acetylneuraminate Proton SymportN-Acetylgalactosamine ExportN-Acetylneuraminate ExportTransport of N-Acetyl-L-Glutamate, MitochondrialAcetyl Coenzyme A C-AcetyltransferaseAcetoacetate Transport via Proton SymportAcetate Coenzyme A Ligase (ADP-Forming)AconitaseAcetyl Coenzyme A SynthetaseAcetyl Coenzyme A CarboxylaseAcylphosphataseN-Acetylglucosamine 2-EpimeraseAcetaldehyde Reversible TransportAcetylation of TyrosineTransport of N-Acetyl-Tyrosine into CytosolSecretion of N-Acetyl-TyrosineAlkaline Ceramidase 1 (Acer1) Or Alkaline Ceramidase 3 (Acer3)Alkaline Ceramidase 1 (Acer1) Or Alkaline Ceramidase 3 (Acer3)Alkaline Ceramidase 2 (Acer2) Or Alkaline Ceramidase 3 (Acer3)Alkaline Ceramidase 2 (Acer2) Or Alkaline Ceramidase 3 (Acer3)Alkaline Ceramidase 3 (Acer3) Or Alkaline Ceramidase 2 (Acer2)Alkaline Ceramidase 3 (Acer3) (BBB) (BBB_AC[CSF]exp)
   Acetic acid [csf] => Acetic acid [bc]

6655. Exchange of Acetate (from[e] toblood) (Adipocytes_EX_ac(e)_[bc])
   Acetic acid [extracellular space] <=> Acetic acid [bc]

6656. Exchange of Acetate (from[e] toblood) (Urinarybladder_EX_ac(e)_[bc])
   Acetic acid [extracellular space] <=> Acetic acid [bc]

6657. Exchange of Acetate (from[e] toblood) (Ovary_EX_ac(e)_[bc])
   Acetic acid [extracellular space] <=> Acetic acid [bc]

6658. Exchange of Acetate (from[e] toblood) (Bcells_EX_ac(e)_[bc])
   Acetic acid [extracellular space] <=> Acetic acid [bc]

6659. Colon_EX_ac(e)_[bc]
   Acetic acid [bc] => Acetic acid [extracellular space]

6660. Retina_EX_ac(e)_[bc]
   Acetic acid [extracellular space] <=> Acetic acid [bc]

6661. CD4Tcells_EX_ac(e)_[bc]
   Acetic acid [extracellular space] <=> Acetic acid [bc]

6662. Monocyte_EX_ac(e)_[bc]
   Acetic acid [extracellular space] <=> Acetic acid [bc]

6663. Gall_EX_ac(e)_[bc]
   Acetic acid [bc] => Acetic acid [extracellular space]

6664. Pancreas_EX_ac(e)_[bc]
   Acetic acid [bc] => Acetic acid [extracellular space]

6665. Exchange of Citrate (from[e] toblood) (Liver_EX_cit(e)_[bc])
   Citric acid [extracellular space] <=> Citric acid [bc]

6666. Exchange of Citrate (frombloodto[e] (Gall_EX_cit(e)_[bc])
   Citric acid [bc] => Citric acid [extracellular space]

6667. Exchange of Citrate (frombloodto[e] (Pancreas_EX_cit(e)_[bc])
   Citric acid [bc] => Citric acid [extracellular space]

6668. Exchange of Citrate (from[e] toblood) (Spleen_EX_cit(e)_[bc])
   Citric acid [extracellular space] <=> Citric acid [bc]

6669. Exchange of Citrate (from[e] toblood) (Retina_EX_cit(e)_[bc])
   Citric acid [extracellular space] <=> Citric acid [bc]

6670. Exchange of Citrate (from[e] toblood) (Agland_EX_cit(e)_[bc])
   Citric acid [extracellular space] <=> Citric acid [bc]

6671. Exchange of Citrate (from[e] toblood) (Stomach_EX_cit(e)_[bc])
   Citric acid [extracellular space] <=> Citric acid [bc]

6672. Exchange of Citrate (from[e] toblood) (Ovary_EX_cit(e)_[bc])
   Citric acid [extracellular space] <=> Citric acid [bc]

6673. Exchange of Citrate (from[e] toblood) (Uterus_EX_cit(e)_[bc])
   Citric acid [extracellular space] <=> Citric acid [bc]

6674. Exchange of Citrate (from[e] toblood) (Breast_EX_cit(e)_[bc])
   Citric acid [extracellular space] <=> Citric acid [bc]

6675. Exchange of Citrate (from[e] toblood) (CD4Tcells_EX_cit(e)_[bc])
   Citric acid [extracellular space] <=> Citric acid [bc]

6676. Exchange of Citrate (from[e] toblood) (Nkcells_EX_cit(e)_[bc])
   Citric acid [extracellular space] <=> Citric acid [bc]

6677. Exchange of Citrate (from[e] toblood) (Monocyte_EX_cit(e)_[bc])
   Citric acid [extracellular space] <=> Citric acid [bc]

6678. Exchange of Citrate (from[e] toblood) (RBC_EX_cit(e)_[bc])
   Citric acid [extracellular space] <=> Citric acid [bc]

6679. Kidney_EX_cit(e)_[bc]
   Citric acid [bc] => Citric acid [extracellular space]

6680. Exchange of Citrate (from[e] toblood) (Kidney_EX_cit(e)_[u])
   Citric acid [extracellular space] => Citric acid [compartment u]

6681. Citrulline Mitochondrial Transport via Proton AntiportCitrate Transport via Sodium SymportCitrate Transport, MitochondrialCitrate Transport, MitochondrialCitrate Transport via Sodium SymportCitrate Lyase (BBB) (BBB_CIT[CSF]upt)
   Citric acid [bc] => Citric acid [csf]

6682. Exchange of Citrate (from[e] tocerebrospinal fluid) (Brain_EX_cit(e)_[csf])
   Citric acid [extracellular space] <=> Citric acid [csf]

6683. Scord_EX_cit(e)_[csf]
   Citric acid [extracellular space] <=> Citric acid [csf]

6684. Citrulline Mitochondrial Transport via Proton AntiportCitrate Transport via Sodium SymportCitrate Transport, MitochondrialCitrate Transport, MitochondrialCitrate Transport via Sodium SymportCitrate Lyase (BBB) (BBB_CIT[CSF]exp)
   Citric acid [csf] => Citric acid [bc]

6685. Exchange of Citrate (from[e] toblood) (Bcells_EX_cit(e)_[bc])
   Citric acid [extracellular space] <=> Citric acid [bc]

6686. Colon_EX_cit(e)_[bc]
   Citric acid [bc] => Citric acid [extracellular space]

6687. Exchange of Cytosine (from[e] toblood) (Liver_EX_csn(e)_[bc])
   Cytosine [extracellular space] <=> Cytosine [bc]

6688. Exchange of Cytosine (frombloodto[e] (Colon_EX_csn(e)_[bc])
   Cytosine [bc] => Cytosine [extracellular space]

6689. Exchange of Cytosine (frombloodto[e] (Pancreas_EX_csn(e)_[bc])
   Cytosine [bc] => Cytosine [extracellular space]

6690. Exchange of Cytosine (frombloodto[e] (Kidney_EX_csn(e)_[bc])
   Cytosine [bc] => Cytosine [extracellular space]

6691. Exchange of Cytosine (from[e] toblood) (Kidney_EX_csn(e)_[u])
   Cytosine [extracellular space] => Cytosine [compartment u]

6692. Exchange of Cytosine (from[e] toblood) (Muscle_EX_csn(e)_[bc])
   Cytosine [extracellular space] <=> Cytosine [bc]

6693. Carnitine O-Aceyltransferase, MitochondrialCarnitine Dimethyl Nonanoyl Transferase, Revsible, PeroxisomalCarnitine O-Aceyltransferase, PeroxisomalCarnitine O-Acetyltransferase, Endolasmic ReticulumCarnitine O-Aceyltransferase, MitochondrialCarnitine O-Acetyltransferase, Reverse Direction, PeroxisomalCarnitine O-AcetyltransferaseCytosine Transport via Faciliated DiffusionCytosine Deaminase (BBB) (BBB_CSN[CSF]upt)
   Cytosine [bc] => Cytosine [csf]

6694. Exchange of Cytosine (from[e] tocerebrospinal fluid) (Brain_EX_csn(e)_[csf])
   Cytosine [extracellular space] <=> Cytosine [csf]

6695. Carnitine O-Aceyltransferase, MitochondrialCarnitine Dimethyl Nonanoyl Transferase, Revsible, PeroxisomalCarnitine O-Aceyltransferase, PeroxisomalCarnitine O-Acetyltransferase, Endolasmic ReticulumCarnitine O-Aceyltransferase, MitochondrialCarnitine O-Acetyltransferase, Reverse Direction, PeroxisomalCarnitine O-AcetyltransferaseCytosine Transport via Faciliated DiffusionCytosine Deaminase (BBB) (BBB_CSN[CSF]exp)
   Cytosine [csf] => Cytosine [bc]

6696. Exchange of Folate (from[e] toblood) (Liver_EX_fol(e)_[bc])
   Folic acid [extracellular space] <=> Folic acid [bc]

6697. Exchange of Folate (frombloodto[e] (Kidney_EX_fol(e)_[bc])
   Folic acid [bc] => Folic acid [extracellular space]

6698. Exchange of Folate (from[e] toblood) (Kidney_EX_fol(e)_[u])
   Folic acid [extracellular space] => Folic acid [compartment u]

6699. Exchange of Folate (from[e] toblood) (Muscle_EX_fol(e)_[bc])
   Folic acid [extracellular space] <=> Folic acid [bc]

6700. Exchange of Folate (from[e] toblood) (Retina_EX_fol(e)_[bc])
   Folic acid [extracellular space] <=> Folic acid [bc]

6701. Exchange of Folate (from[e] toblood) (Heart_EX_fol(e)_[bc])
   Folic acid [extracellular space] <=> Folic acid [bc]

6702. Exchange of Folate (from[e] toblood) (Thyroidgland_EX_fol(e)_[bc])
   Folic acid [extracellular space] <=> Folic acid [bc]

6703. Folate ReductaseFolate Transport via Anion AntiportTransport of FolateFolate Transport via Anion AntiportFolate Transport by ABCa11Folate Transport by Oat1Folate Transport by OatsFolate Transport by OATP (BBB) (BBB_FOL[CSF]upt)
   Folic acid [bc] => Folic acid [csf]

6704. Exchange of Folate (from[e] tocerebrospinal fluid) (Brain_EX_fol(e)_[csf])
   Folic acid [extracellular space] <=> Folic acid [csf]

6705. Folate ReductaseFolate Transport via Anion AntiportTransport of FolateFolate Transport via Anion AntiportFolate Transport by ABCa11Folate Transport by Oat1Folate Transport by OatsFolate Transport by OATP (BBB) (BBB_FOL[CSF]exp)
   Folic acid [csf] => Folic acid [bc]

6706. Exchange of Folate (from[e] toblood) (Uterus_EX_fol(e)_[bc])
   Folic acid [extracellular space] <=> Folic acid [bc]

6707. Colon_EX_fol(e)_[bc]
   Folic acid [bc] => Folic acid [extracellular space]

6708. Gall_EX_fol(e)_[bc]
   Folic acid [bc] => Folic acid [extracellular space]

6709. Spleen_EX_fol(e)_[bc]
   Folic acid [bc] => Folic acid [extracellular space]

6710. Lung_EX_fol(e)_[bc]
   Folic acid [extracellular space] <=> Folic acid [bc]

6711. Skin_EX_fol(e)_[bc]
   Folic acid [extracellular space] <=> Folic acid [bc]

6712. Agland_EX_fol(e)_[bc]
   Folic acid [extracellular space] <=> Folic acid [bc]

6713. Stomach_EX_fol(e)_[bc]
   Folic acid [extracellular space] <=> Folic acid [bc]

6714. Ovary_EX_fol(e)_[bc]
   Folic acid [extracellular space] <=> Folic acid [bc]

6715. Cervix_EX_fol(e)_[bc]
   Folic acid [extracellular space] <=> Folic acid [bc]

6716. Monocyte_EX_fol(e)_[bc]
   Folic acid [extracellular space] <=> Folic acid [bc]

6717. Pancreas_EX_fol(e)_[bc]
   Folic acid [bc] => Folic acid [extracellular space]

6718. Bcells_EX_fol(e)_[bc]
   Folic acid [extracellular space] <=> Folic acid [bc]

6719. CD4Tcells_EX_fol(e)_[bc]
   Folic acid [extracellular space] <=> Folic acid [bc]

6720. Urinarybladder_EX_fol(e)_[bc]
   Folic acid [extracellular space] <=> Folic acid [bc]

6721. Adipocytes_EX_fol(e)_[bc]
   Folic acid [extracellular space] <=> Folic acid [bc]

6722. Pthyroidgland_EX_fol(e)_[bc]
   Folic acid [extracellular space] <=> Folic acid [bc]

6723. Breast_EX_fol(e)_[bc]
   Folic acid [extracellular space] <=> Folic acid [bc]

6724. Nkcells_EX_fol(e)_[bc]
   Folic acid [extracellular space] <=> Folic acid [bc]

6725. Platelet_EX_fol(e)_[bc]
   Folic acid [extracellular space] <=> Folic acid [bc]